One subsystem of AGORA2 Staphylococcus aureus M1556, a genome-scale metabolic model of Staphylococcus aureus M1556, version 2.01: 8 reactions and 8 genes.

1. L-alanine dehydrogenase, EC 1.4.1.1
   L-alanine + H2O + NAD+ -> H+ + NADH + Ammonium + Pyruvate  (cytosol)
   Genes: 1158503.3.1306.peg or 1158503.3.1583.peg

2. Alanine Racemase, EC 5.1.1.1
   L-alanine <-> D-alanine  (cytosol)
   Genes: 1158503.3.1992.peg

3. D-alanine--D-alanine ligase (EC 6.3.2.4)
   2 D-alanine + ATP -> ADP + D-Alanyl-D-alanine + H+ + phosphate  (cytosol)

4. Argininosuccinate Lyase, EC 4.3.2.1
   N(omega)-(L-Arginino)succinate <-> L-arginine + Fumarate  (cytosol)
   Genes: 1158503.3.1846_25.peg or 1158503.3.825_26.peg

5. Argininosuccinate Synthase, EC 6.3.4.5
   L-aspartate + ATP + L-citrulline -> AMP + N(omega)-(L-Arginino)succinate + H+ + Diphosphate  (cytosol)
   Genes: 1158503.3.826_23.peg

6. Asparagine Synthase (Glutamine-Hydrolysing), EC 6.3.5.4
   L-aspartate + ATP + L-glutamine + H2O -> AMP + L-asparagine + L-glutamate + H+ + Diphosphate  (cytosol)

7. L-Asparagine Amidohydrolase / Cyanoamino Acid Metabolism / Nitrogen Metabolism Ec:3.5.1.1 Ec:3.5.1.38
   L-asparagine + H2O -> L-aspartate + Ammonium  (cytosol)
   Genes: 1158503.3.1345_15.peg

8. Aspartate Transaminase, EC 2.6.1.1
   2-Oxoglutarate + L-aspartate <-> L-glutamate + Oxaloacetate  (cytosol)
   Genes: 1158503.3.1875.peg

Genes: 1158503.3.1306.peg, 1158503.3.1583.peg, 1158503.3.1992.peg, 1158503.3.1846_25.peg, 1158503.3.825_26.peg, 1158503.3.826_23.peg, 1158503.3.1875.peg, 1158503.3.1345_15.peg

Subsystem: Alanine and aspartate metabolism